Cardiolipin Biosynthesis CL(22:5(4Z,7Z,10Z,13Z,16Z)/22:5(7Z,10Z,13Z,16Z,19Z)/22:6(4Z,7Z,10Z,13Z,16Z,19Z)/18:1(9Z)) (SMP0080209, PW081225)

Organism: Bos taurus
Category: Metabolic

Description
Cardiolipin (CL) is an important component of the inner mitochondrial membrane where it constitutes about 20% of the total lipid composition. It is essential for the optimal function of numerous enzymes that are involved in mitochondrial energy metabolism. (Wikipedia) Cardiolipin biosynthesis occurs mainly in the mitochondria, but there also exists an alternative synthesis route for CDP-diacylglycerol that takes place in the endoplasmic reticulum. This second route may supplement this pathway. All membrane-localized enzymes are coloured dark green in the image. First, dihydroxyacetone phosphate (or glycerone phosphate) from glycolysis is used by the cytosolic enzyme glycerol-3-phosphate dehydrogenase [NAD(+)] to synthesize sn-glycerol 3-phosphate. Second, the mitochondrial outer membrane enzyme glycerol-3-phosphate acyltransferase esterifies an acyl-group to the sn-1 position of sn-glycerol 3-phosphate to form 1-acyl-sn-glycerol 3-phosphate (lysophosphatidic acid or LPA). Third, the enzyme 1-acyl-sn-glycerol-3-phosphate acyltransferase converts LPA into phosphatidic acid (PA or 1,2-diacyl-sn-glycerol 3-phosphate) by esterifying an acyl-group to the sn-2 position of the glycerol backbone. PA is then transferred to the inner mitochondrial membrane to continue cardiolipin synthesis. Fourth, magnesium-dependent phosphatidate cytidylyltransferase catalyzes the conversion of PA into CDP-diacylglycerol. Fifth, CDP-diacylglycerol--glycerol-3-phosphate 3-phosphatidyltransferase synthesizes phosphatidylglycerophosphate (PGP). Sixth, phosphatidylglycerophosphatase and protein-tyrosine phosphatase dephosphorylates PGP to form phosphatidylglycerol (PG). Last, cardiolipin synthase catalyzes the synthesis of cardiolipin by transferring a phosphatidyl group from a second CDP-diacylglycerol to PG. It requires a divalent metal cation cofactor.

Reactions
1. NADH + Dihydroxyacetone phosphate + Hydrogen Ion => NAD + Glycerol 3-phosphate; enzyme: Glycerol-3-phosphate dehydrogenase [NAD(+)], cytoplasmic (GPD1)
2. Osbondoyl-CoA + Glycerol 3-phosphate => Coenzyme A + LPA(22:5(4Z,7Z,10Z,13Z,16Z)/0:0); enzyme: Dihydroxyacetone phosphate acyltransferase (GNPAT)
3. Clupanodonoyl-CoA + LPA(22:5(4Z,7Z,10Z,13Z,16Z)/0:0) => Coenzyme A + PA(22:5(4Z,7Z,10Z,13Z,16Z)/22:5(7Z,10Z,13Z,16Z,19Z)); enzyme: 1-acyl-sn-glycerol-3-phosphate acyltransferase delta (AGPAT4)
4. Transport: PA(22:5(4Z,7Z,10Z,13Z,16Z)/22:5(7Z,10Z,13Z,16Z,19Z)) [Mitochondrial Outer Membrane] => PA(22:5(4Z,7Z,10Z,13Z,16Z)/22:5(7Z,10Z,13Z,16Z,19Z)) [Mitochondrial Inner Membrane]
5. Cytidine triphosphate + PA(22:5(4Z,7Z,10Z,13Z,16Z)/22:5(7Z,10Z,13Z,16Z,19Z)) => Pyrophosphate + CDP-DG(22:5(4Z,7Z,10Z,13Z,16Z)/22:5(7Z,10Z,13Z,16Z,19Z)); enzyme: Phosphatidate cytidylyltransferase 2 (CDS2); EC 2.7.7.41
6. CDP-DG(22:5(4Z,7Z,10Z,13Z,16Z)/22:5(7Z,10Z,13Z,16Z,19Z)) + Glycerol 3-phosphate => Cytidine monophosphate + PGP(22:5(4Z,7Z,10Z,13Z,16Z)/22:5(7Z,10Z,13Z,16Z,19Z)); enzyme: CDP-diacylglycerol--glycerol-3-phosphate 3-phosphatidyltransferase, mitochondrial (PGS1); EC 2.7.8.5
7. Water + PGP(22:5(4Z,7Z,10Z,13Z,16Z)/22:5(7Z,10Z,13Z,16Z,19Z)) => Phosphate + PG(22:5(4Z,7Z,10Z,13Z,16Z)/22:5(7Z,10Z,13Z,16Z,19Z)); enzyme: Protein tyrosine phosphatase, mitochondrial 1 (PTPMT1)
8. CDP-DG(22:6(4Z,7Z,10Z,13Z,16Z,19Z)/18:1(9Z)) + PG(22:5(4Z,7Z,10Z,13Z,16Z)/22:5(7Z,10Z,13Z,16Z,19Z)) => Cytidine monophosphate + CL(22:5(4Z,7Z,10Z,13Z,16Z)/22:5(7Z,10Z,13Z,16Z,19Z)/22:6(4Z,7Z,10Z,13Z,16Z,19Z)/18:1(9Z)); enzyme: CRLS1 protein (CRLS1)

Linked pathways
Glycolysis via Dihydroxyacetone phosphate

Proteins
Glycerol-3-phosphate dehydrogenase [NAD(+)], cytoplasmic (GPD1, Q5EA88); Phosphatidate cytidylyltransferase 2 (CDS2, A0JNC1); Dihydroxyacetone phosphate acyltransferase (GNPAT, A4IF87); CDP-diacylglycerol--glycerol-3-phosphate 3-phosphatidyltransferase, mitochondrial (PGS1, Q2KJ28); CRLS1 protein (CRLS1, A5PJS7); Protein tyrosine phosphatase, mitochondrial 1 (PTPMT1, Q2NKZ7); 1-acyl-sn-glycerol-3-phosphate acyltransferase delta (AGPAT4, Q5E9R2)

Metabolites
CDP-DG(22:5(4Z,7Z,10Z,13Z,16Z)/22:5(7Z,10Z,13Z,16Z,19Z)); CDP-DG(22:6(4Z,7Z,10Z,13Z,16Z,19Z)/18:1(9Z)); CL(22:5(4Z,7Z,10Z,13Z,16Z)/22:5(7Z,10Z,13Z,16Z,19Z)/22:6(4Z,7Z,10Z,13Z,16Z,19Z)/18:1(9Z)); Clupanodonoyl-CoA; Coenzyme A; Cytidine monophosphate; Cytidine triphosphate; Dihydroxyacetone phosphate; Glycerol 3-phosphate; Hydrogen Ion; LPA(22:5(4Z,7Z,10Z,13Z,16Z)/0:0); NAD; NADH; Osbondoyl-CoA; PA(22:5(4Z,7Z,10Z,13Z,16Z)/22:5(7Z,10Z,13Z,16Z,19Z)); PG(22:5(4Z,7Z,10Z,13Z,16Z)/22:5(7Z,10Z,13Z,16Z,19Z)); PGP(22:5(4Z,7Z,10Z,13Z,16Z)/22:5(7Z,10Z,13Z,16Z,19Z)); Phosphate; Pyrophosphate; Water